GCA_003479805.1 (dienerlab/2026_strain_course): S-adenosyl-L-methionine cycle II
Organism: an organism or community that the file does not name
4 reactions and 2 genes.

1. 5-Methyltetrahydropteroyltri-L-glutamate:L-homocysteine S-methyltransferase (rxn03052_c0), EC 2.1.1.14
   Homocysteine + 5-Methyltetrahydropteroyltri-L-glutamate => L-Methionine + Tetrahydropteroyltri-L-glutamate  (cytosol)

2. ATP:L-methionine S-adenosyltransferase (rxn00126_c0), EC 2.5.1.6
   H2O + ATP + L-Methionine => PPi + Phosphate + H+ + S-Adenosyl-L-methionine  (cytosol)
   Genes: QUHV01000007_1_40

3. 5-methyltetrahydropteroyltri-L-glutamate:L-selenohomocysteine Se-methyltransferase (rxn16206_c0), EC 2.1.1.13
   5-Methyltetrahydropteroyltri-L-glutamate + Selenohomocysteine <=> Tetrahydropteroyltri-L-glutamate + Selenomethionine  (cytosol)
   Genes: QUHV01000018_1_16

4. ATP:L-selenomethione S-adenosyltransferase (rxn03264_c0), EC 2.5.1.6
   H2O + ATP + Selenomethionine => PPi + Phosphate + H+ + Se-Adenosylselenomethionine  (cytosol)
   Genes: QUHV01000007_1_40

Genes: QUHV01000007_1_40, QUHV01000018_1_16